Transport, Outer Membrane Porin in an organism or community that the file does not name
Subsystem of ModelinRefCondition_pgp182_9_12_c (bgoli/cbmpy-dev), a genome-scale metabolic model of an organism or community that the file does not name. It holds 44 reactions.
The model file names no subsystems; reactions are grouped by the subsystem or pathway that their identifiers have in BiGG, VMH, KEGG or MetaCyc, so a group may be only a fragment of its pathway.

1. calcium (Ca+2) transport via diffusion (extracellular to periplasm) (CA2tex), EC 3.6.3.8
   Calcium [extracellular space] <-> Calcium [periplasm]

2. L-glutamate transport via diffusion (extracellular to periplasm) (GLUtex)
   L-Glutamate [extracellular space] <-> L-Glutamate [periplasm]

3. Glycine transport via diffusion (extracellular to periplasm) (GLYtex)
   Glycine [extracellular space] <-> Glycine [periplasm]

4. L-glutamine transport via diffusion (extracellular to periplasm) (GLNtex)
   L-Glutamine [extracellular space] <-> L-Glutamine [periplasm]

5. iron (II) transport via diffusion (extracellular to periplasm) (FE2tex)
   Fe2+ [extracellular space] <-> Fe2+ [periplasm]

6. molybdate transport via diffusion (extracellular to periplasm) (MOBDtex)
   Molybdate [extracellular space] <-> Molybdate [periplasm]

7. H2O transport via diffusion (extracellular to periplasm) (H2Otex)
   H2O [extracellular space] <-> H2O [periplasm]

8. proton transport via diffusion (extracellular to periplasm) (Htex)
   H+ [extracellular space] <-> H+ [periplasm]

9. Malate transport via diffusion (extracellular to periplasm) (MALtex)
   L-Malate [extracellular space] <-> L-Malate [periplasm]

10. pyruvate transport via diffusion (extracellular to periplasm) (PYRtex)
   Pyruvate [extracellular space] <-> Pyruvate [periplasm]

11. alpha-ketoglutarate transport via diffusion (extracellular to periplasm) (AKGtex)
   2-Oxoglutarate [extracellular space] <-> 2-Oxoglutarate [periplasm]

12. hydrogen transport (H2tex)
   H2 [extracellular space] <-> H2 [periplasm]

13. sucrose transport transport via diffusion (extracellular to periplasm) (SUCRtex)
   Sucrose [extracellular space] <-> Sucrose [periplasm]

14. glucose transport via diffusion (extracellular to periplasm) (GLCtex)
   D-Glucose [extracellular space] <-> D-Glucose [periplasm]

15. L-leucine transport via diffusion (extracellular to periplasm) (LEUtex)
   L-Leucine [extracellular space] <-> L-Leucine [periplasm]

16. copper (Cu+2) transport via diffusion (extracellular to periplasm) (CU2tex)
   Cu2+ [extracellular space] <-> Cu2+ [periplasm]

17. L-alanine transport via diffusion (extracellular to periplasm) (ALAtex)
   L-Alanine [extracellular space] <-> L-Alanine [periplasm]

18. ammonia transport via diffusion (extracellular to periplasm) (NH4tex)
   Ammonium [extracellular space] <-> Ammonium [periplasm]

19. L-arginine transport via diffusion (extracellular to periplasm) (ARGtex)
   L-Arginine [extracellular space] <-> L-Arginine [periplasm]

20. sulfate transport via diffusion (extracellular to periplasm) (SO4tex)
   Sulfate [extracellular space] <-> Sulfate [periplasm]

21. spermidine transport via diffusion (extracellular to periplasm) (SPMDtex)
   Spermidine [extracellular space] <-> Spermidine [periplasm]

22. L-proline transport via diffusion (extracellular to periplasm) (PROtex)
   L-Proline [extracellular space] <-> L-Proline [periplasm]

23. putrescine transport via diffusion (extracellular to periplasm) (PTRCtex)
   Putrescine [extracellular space] <-> Putrescine [periplasm]

24. Ethanol transport via diffusion (extracellular to periplasm) (ETOHtex)
   Ethanol [extracellular space] <-> Ethanol [periplasm]

25. L-histidine transport via diffusion (extracellular to periplasm) (HIStex)
   L-Histidine [extracellular space] <-> L-Histidine [periplasm]

26. oxygen transport via diffusion (extracellular to periplasm) (O2tex)
   O2 [extracellular space] <-> O2 [periplasm]

27. iron (III) transport via diffusion (extracellular to periplasm) (FE3tex)
   Fe3+ [extracellular space] <-> Fe3+ [periplasm]

28. acetate transport via diffusion (extracellular to periplasm) (ACtex)
   Acetate [extracellular space] <-> Acetate [periplasm]

29. Manganese (Mn+2) transport via diffusion (extracellular to periplasm) (MNtex)
   Mn2+ [extracellular space] <-> Mn2+ [periplasm]

30. sodium transport via diffusion (extracellular to periplasm) (NAtex)
   Sodium [extracellular space] <-> Sodium [periplasm]

31. L-lysine transport via diffusion (extracellular to periplasm) (LYStex)
   L-Lysine [extracellular space] <-> L-Lysine [periplasm]

32. Urea transport via diffusion (extracellular to periplasm) (UREAtex)
   Urea [extracellular space] <-> Urea [periplasm]

33. nitrate transport via diffusion (extracellular to periplasm) (NO3tex)
   Nitrate [extracellular space] <-> Nitrate [periplasm]

34. fumarate transport via diffusion (extracellular to periplasm) (FUMtex)
   Fumarate [extracellular space] <-> Fumarate [periplasm]

35. D-fructose transport via diffusion (extracellular to periplasm) (FRUtex)
   D-Fructose [extracellular space] <-> D-Fructose [periplasm]

36. cobalt (Co+2) transport via diffusion (extracellular to periplasm) (COBALT2tex)
   Co2+ [extracellular space] <-> Co2+ [periplasm]

37. succinate transport via diffusion (extracellular to periplasm) (SUCCtex)
   Succinate [extracellular space] <-> Succinate [periplasm]

38. Cyanate transport via diffusion (extracellular to periplasm) (CYNTtex)
   Cyanate [extracellular space] <-> Cyanate [periplasm]

39. phosphate transport via diffusion (extracellular to periplasm) (PItex)
   Phosphate [extracellular space] <-> Phosphate [periplasm]

40. citrate transport via diffusion (extracellular to periplasm) (CITtex)
   Citrate [extracellular space] <-> Citrate [periplasm]

41. L-serine transport via diffusion (extracellular to periplasm) (SERtex)
   L-Serine [extracellular space] <-> L-Serine [periplasm]

42. CO2 transport via diffusion (extracellular to periplasm) (CO2tex)
   CO2 [extracellular space] <-> CO2 [periplasm]

43. zinc (Zn+2) transport via diffusion (extracellular to periplasm) (Zn2tex)
   Zinc [extracellular space] <-> Zinc [periplasm]

44. magnesium (Mg+2) transport via diffusion (extracellular to periplasm) (MG2tex)
   magnesium [extracellular space] <-> magnesium [periplasm]